Nucleotide metabolism - Pseudosulfitobacter pseudonitzschiae
KEGG pathway spse01232
Organism: Pseudosulfitobacter pseudonitzschiae (Prokaryotes > Bacteria > Alphaproteobacteria > Pseudosulfitobacter)
Genes are placed on KEGG's reference pathway by orthology. The organism may not use every step.
Class: Pathway map

Deoxyribonucleotide biosynthesis, ADP/GDP/CDP/UDP => dATP/dGTP/dCTP/dUTP (module M00053, complete in this genome)
1) ADP => dADP. dADP + Thioredoxin disulfide + H2O <=> Thioredoxin + ADP (R02017, EC 1.17.4.1). Catalysed by ribonucleoside-diphosphate reductase alpha chain: nrdZ (SULPSESMR1_00326), nrdJ (SULPSESMR1_01764), nrdE2 (SULPSESMR1_04909); ribonucleoside-diphosphate reductase beta chain: nrdF2 (SULPSESMR1_04910).
2) dADP <=> dATP. ATP + dADP <=> ADP + dATP (R01137, EC 2.7.4.6). Catalysed by nucleoside-diphosphate kinase: ndk (SULPSESMR1_01329).
3) New starting compound: GDP => dGDP. dGDP + Thioredoxin disulfide + H2O <=> GDP + Thioredoxin (R02019, EC 1.17.4.1). Catalysed by ribonucleoside-diphosphate reductase alpha chain: nrdZ, nrdJ, nrdE2; ribonucleoside-diphosphate reductase beta chain: nrdF2.
4) dGDP <=> dGTP. ATP + dGDP <=> ADP + dGTP (R01857, EC 2.7.4.6). Catalysed by nucleoside-diphosphate kinase: ndk.
5) New starting compound: CDP => dCDP. dCDP + Thioredoxin disulfide + H2O <=> Thioredoxin + CDP (R02024, EC 1.17.4.1). Catalysed by ribonucleoside-diphosphate reductase alpha chain: nrdZ, nrdJ, nrdE2; ribonucleoside-diphosphate reductase beta chain: nrdF2.
6) dCDP <=> dCTP. ATP + dCDP <=> ADP + dCTP (R02326, EC 2.7.4.6). Catalysed by nucleoside-diphosphate kinase: ndk.
7) New starting compound: UDP <=> dUDP. dUDP + Thioredoxin disulfide + H2O <=> Thioredoxin + UDP (R02018, EC 1.17.4.1). Catalysed by ribonucleoside-diphosphate reductase alpha chain: nrdZ, nrdJ, nrdE2; ribonucleoside-diphosphate reductase beta chain: nrdF2.
8) dUDP <=> dUTP. ATP + dUDP <=> ADP + dUTP (R02331, EC 2.7.4.6). Catalysed by nucleoside-diphosphate kinase: ndk.

Pyrimidine deoxyribonucleotide biosynthesis, UDP => dTTP (module M00938, complete in this genome)
1) UDP <=> dUDP. Reaction R02018 (nrdZ, nrdJ, nrdE2, nrdF2), as in step 7 of module M00053.
2) dUDP <=> dUTP. Reaction R02331 (ndk), as in step 8 of module M00053.
3) dUTP => dUMP. dUTP + H2O <=> dUMP + Diphosphate (R02100, EC 3.6.1.23). Catalysed by dUTP diphosphatase: dut (SULPSESMR1_00062).
4) dUMP => dTMP. dUMP + 5,10-Methylenetetrahydrofolate <=> Dihydrofolate + dTMP (R02101, EC 2.1.1.45). Catalysed by thymidylate synthase: thyA2 (SULPSESMR1_04396). Alternatively: 5,10-Methylenetetrahydrofolate + dUMP + NADPH + H+ <=> Tetrahydrofolate + dTMP + NADP+ (R06613, EC 2.1.1.148). Catalysed by thymidylate synthase (FAD): thyX (SULPSESMR1_00778).
5) dTMP => dTDP. ATP + dTMP <=> ADP + dTDP (R02094, EC 2.7.4.9). Catalysed by dTMP kinase: tmk (SULPSESMR1_00885).
6) dTDP <=> dTTP. ATP + dTDP <=> ADP + dTTP (R02093, EC 2.7.4.6). Catalysed by nucleoside-diphosphate kinase: ndk.

Guanine ribonucleotide biosynthesis, IMP => GDP,GTP (module M00050, complete in this genome)
1) IMP => Xanthosine 5'-phosphate. IMP + NAD+ + H2O <=> Xanthosine 5'-phosphate + NADH + H+ (R01130, EC 1.1.1.205). Catalysed by IMP dehydrogenase: guaB (SULPSESMR1_01584).
2) Xanthosine 5'-phosphate => GMP. ATP + Xanthosine 5'-phosphate + Ammonia <=> AMP + Diphosphate + GMP (R01230, EC 6.3.5.2). Catalysed by GMP synthase (glutamine-hydrolysing): guaA (SULPSESMR1_01649). Alternatively: ATP + Xanthosine 5'-phosphate + L-Glutamine + H2O <=> AMP + Diphosphate + GMP + L-Glutamate (R01231, EC 6.3.5.2). Catalysed by GMP synthase (glutamine-hydrolysing): guaA.
3) GMP <=> GDP. ATP + GMP <=> ADP + GDP (R00332, EC 2.7.4.8). Catalysed by guanylate kinase: gmk (SULPSESMR1_01539).
4) GDP <=> GTP. ATP + GDP <=> ADP + GTP (R00330, EC 2.7.4.6). Catalysed by nucleoside-diphosphate kinase: ndk.

Pyrimidine ribonucleotide biosynthesis, UMP => UDP/UTP,CDP/CTP (module M00052, complete in this genome)
1) UMP <=> UDP. ATP + UMP <=> ADP + UDP (R00158, EC 2.7.4.22). Catalysed by uridylate kinase: pyrH (SULPSESMR1_01712).
2) UDP <=> UTP. ATP + UDP <=> ADP + UTP (R00156, EC 2.7.4.6). Catalysed by nucleoside-diphosphate kinase: ndk.
3) UTP => CTP. ATP + UTP + Ammonia <=> ADP + Orthophosphate + CTP (R00571, EC 6.3.4.2). Catalysed by CTP synthase: pyrG (SULPSESMR1_00813). Alternatively: ATP + UTP + L-Glutamine + H2O <=> ADP + Orthophosphate + CTP + L-Glutamate (R00573, EC 6.3.4.2). Catalysed by CTP synthase: pyrG.
4) CTP <=> CDP. ATP + CDP <=> ADP + CTP (R00570, EC 2.7.4.6). Catalysed by nucleoside-diphosphate kinase: ndk.

Adenine ribonucleotide degradation, AMP => Urate (module M00958, complete in this genome)
1) AMP => IMP. Reaction R00181. No gene is listed for this step.
2) IMP => Inosine. IMP + H2O <=> Inosine + Orthophosphate (R01126, EC 3.1.3.5). Catalysed by 5'/3'-nucleotidase: surE (SULPSESMR1_01826); 5'-nucleotidase / UDP-sugar diphosphatase: yfkN (SULPSESMR1_02329).
3) From the substrate of step 1: AMP => Adenosine. AMP + H2O <=> Adenosine + Orthophosphate (R00183, EC 3.1.3.5). Catalysed by 5'/3'-nucleotidase: surE; 5'-nucleotidase / UDP-sugar diphosphatase: yfkN.
4) Adenosine => Inosine. Adenosine + H2O <=> Inosine + Ammonia (R01560, EC 3.5.4.4). Catalysed by purine-nucleoside/S-methyl-5'-thioadenosine phosphorylase / adenosine deaminase: yfiH (SULPSESMR1_02381).
5) Inosine <=> Hypoxanthine. Inosine + Orthophosphate <=> Hypoxanthine + alpha-D-Ribose 1-phosphate (R01863, EC 2.4.2.1). Catalysed by purine-nucleoside phosphorylase: deoD (SULPSESMR1_00405); purine-nucleoside/S-methyl-5'-thioadenosine phosphorylase / adenosine deaminase: yfiH.
6) Hypoxanthine => Xanthine. Hypoxanthine + NAD+ + H2O <=> Xanthine + NADH + H+ (R01768, EC 1.17.1.4). Catalysed by xanthine dehydrogenase YagR molybdenum-binding subunit: xdhA (SULPSESMR1_03055); xanthine dehydrogenase YagS FAD-binding subunit: hcrB (SULPSESMR1_03054); xanthine dehydrogenase small subunit: hcrC (SULPSESMR1_00318), hcrC (SULPSESMR1_04883); xanthine dehydrogenase large subunit: mop (SULPSESMR1_00317), mop (SULPSESMR1_04884); xanthine dehydrogenase YagT iron-sulfur-binding subunit: yagT (SULPSESMR1_03053).
7) Xanthine => Urate. Xanthine + NAD+ + H2O <=> Urate + NADH + H+ (R02103, EC 1.17.1.4). Catalysed by xanthine dehydrogenase YagR molybdenum-binding subunit: xdhA; xanthine dehydrogenase YagS FAD-binding subunit: hcrB; xanthine dehydrogenase small subunit: hcrC; xanthine dehydrogenase large subunit: mop; xanthine dehydrogenase YagT iron-sulfur-binding subunit: yagT.

Adenine ribonucleotide biosynthesis, IMP => ADP,ATP (module M00049, complete in this genome)
1) IMP => N6-(1,2-Dicarboxyethyl)-AMP. GTP + IMP + L-Aspartate <=> GDP + Orthophosphate + N6-(1,2-Dicarboxyethyl)-AMP (R01135, EC 6.3.4.4). Catalysed by adenylosuccinate synthase: purA (SULPSESMR1_00819).
2) N6-(1,2-Dicarboxyethyl)-AMP => AMP. N6-(1,2-Dicarboxyethyl)-AMP <=> Fumarate + AMP (R01083, EC 4.3.2.2). Catalysed by adenylosuccinate lyase: purB (SULPSESMR1_01057).
3) AMP <=> ADP. ATP + AMP <=> 2 ADP (R00127, EC 2.7.4.3). Catalysed by adenylate kinase: adk (SULPSESMR1_01006), adk (SULPSESMR1_02586).
4) ADP <=> ATP. ATP + NDP <=> ADP + Nucleoside triphosphate (R00331, EC 2.7.4.6). Catalysed by nucleoside-diphosphate kinase: ndk.

Guanine ribonucleotide degradation, GMP => Urate (module M00959, complete in this genome)
1) GMP => Guanosine. GMP + H2O <=> Guanosine + Orthophosphate (R01227, EC 3.1.3.5). Catalysed by 5'/3'-nucleotidase: surE; 5'-nucleotidase / UDP-sugar diphosphatase: yfkN.
2) Guanosine <=> Guanine. Guanosine + Orthophosphate <=> Guanine + alpha-D-Ribose 1-phosphate (R02147, EC 2.4.2.1). Catalysed by purine-nucleoside phosphorylase: deoD; purine-nucleoside/S-methyl-5'-thioadenosine phosphorylase / adenosine deaminase: yfiH.
3) Guanine => Xanthine. Guanine + H2O <=> Xanthine + Ammonia (R01676, EC 3.5.4.3). Catalysed by guanine deaminase: guaD (SULPSESMR1_00632), guaD (SULPSESMR1_04887).
4) Xanthine => Urate. Reaction R02103 (xdhA, hcrB, hcrC, mop, yagT), as in step 7 of module M00958.

Further reactions
  AMP => Adenine. AMP + H2O <=> Adenine + D-Ribose 5-phosphate (R00182, EC 3.2.2.4). Catalysed by AMP nucleosidase: amn (SULPSESMR1_03043).
  Adenine <=> AMP. AMP + Diphosphate <=> Adenine + 5-Phospho-alpha-D-ribose 1-diphosphate (R00190, EC 2.4.2.7). Catalysed by adenine phosphoribosyltransferase: apt (SULPSESMR1_02156).
  Adenine => Hypoxanthine. Adenine + H2O <=> Hypoxanthine + Ammonia (R01244, EC 3.5.4.2). Catalysed by adenine deaminase: adeC (SULPSESMR1_03042).
  Hypoxanthine => IMP. IMP + Diphosphate <=> Hypoxanthine + 5-Phospho-alpha-D-ribose 1-diphosphate (R01132, EC 2.4.2.8). Catalysed by hypoxanthine phosphoribosyltransferase: hpt (SULPSESMR1_01641).
  dGTP => Deoxyguanosine. dGTP + H2O <=> Deoxyguanosine + Triphosphate (R01856, EC 3.1.5.1). Catalysed by dGTPase: dgt (SULPSESMR1_01272).
  dGMP => Deoxyguanosine. dGMP + H2O <=> Deoxyguanosine + Orthophosphate (R01968, EC 3.1.3.5, 3.1.3.89). Catalysed by 5'/3'-nucleotidase: surE; 5'-nucleotidase: SULPSESMR1_03217; 5'-nucleotidase / UDP-sugar diphosphatase: yfkN.
  Deoxyguanosine <=> Guanine. Deoxyguanosine + Orthophosphate <=> Guanine + 2-Deoxy-D-ribose 1-phosphate (R01969, EC 2.4.2.1). Catalysed by purine-nucleoside phosphorylase: deoD.
  Guanine => GMP. GMP + Diphosphate <=> Guanine + 5-Phospho-alpha-D-ribose 1-diphosphate (R01229, EC 2.4.2.22, 2.4.2.8). Catalysed by hypoxanthine phosphoribosyltransferase: hpt; xanthine phosphoribosyltransferase: gpt (SULPSESMR1_01772).
  dGMP <=> dGDP. ATP + dGMP <=> ADP + dGDP (R02090, EC 2.7.4.8). Catalysed by guanylate kinase: gmk.
  Cytosine => Uracil. Cytosine + H2O <=> Uracil + Ammonia (R00974, EC 3.5.4.1). Catalysed by cytosine/creatinine deaminase: codAch2 (SULPSESMR1_03984).
  Uracil => UMP. UMP + Diphosphate <=> Uracil + 5-Phospho-alpha-D-ribose 1-diphosphate (R00966, EC 2.4.2.9). Catalysed by uracil phosphoribosyltransferase: upp (SULPSESMR1_02352).
  UMP => Uridine. UMP + H2O <=> Uridine + Orthophosphate (R00963, EC 3.1.3.5). Catalysed by 5'/3'-nucleotidase: surE; 5'-nucleotidase / UDP-sugar diphosphatase: yfkN.
  CMP => Cytidine. CMP + H2O <=> Cytidine + Orthophosphate (R00511, EC 3.1.3.5). Catalysed by 5'/3'-nucleotidase: surE; 5'-nucleotidase / UDP-sugar diphosphatase: yfkN.
  CMP <=> CDP. ATP + CMP <=> ADP + CDP (R00512, EC 2.7.4.25). Catalysed by CMP/dCMP kinase: cmk (SULPSESMR1_02287).
  Cytidine => Uridine. Cytidine + H2O <=> Uridine + Ammonia (R01878, EC 3.5.4.5). Catalysed by cytidine deaminase: cdd (SULPSESMR1_02355).
  dUMP => dUDP. ATP + dUMP <=> ADP + dUDP (R02098, EC 2.7.4.9). Catalysed by dTMP kinase: tmk.
  dUMP => Deoxyuridine. dUMP + H2O <=> Deoxyuridine + Orthophosphate (R02102, EC 3.1.3.5, 3.1.3.89). Catalysed by 5'/3'-nucleotidase: surE; 5'-nucleotidase: SULPSESMR1_03217; 5'-nucleotidase / UDP-sugar diphosphatase: yfkN.
  Deoxyuridine => dUMP. ATP + Deoxyuridine <=> ADP + dUMP (R02099, EC 2.7.1.21). Catalysed by thymidine kinase: tdk (SULPSESMR1_02373).
  dCMP => Deoxycytidine. dCMP + H2O <=> Deoxycytidine + Orthophosphate (R01664, EC 3.1.3.5, 3.1.3.89). Catalysed by 5'/3'-nucleotidase: surE; 5'-nucleotidase: SULPSESMR1_03217; 5'-nucleotidase / UDP-sugar diphosphatase: yfkN.
  dCMP <=> dCDP. ATP + dCMP <=> ADP + dCDP (R01665, EC 2.7.4.25). Catalysed by CMP/dCMP kinase: cmk.
  Deoxycytidine => Deoxyuridine. Deoxycytidine + H2O <=> Deoxyuridine + Ammonia (R02485, EC 3.5.4.5). Catalysed by cytidine deaminase: cdd.
  dCTP => dUTP. dCTP + H2O <=> dUTP + Ammonia (R02325, EC 3.5.4.13). Catalysed by dCTP deaminase: SULPSESMR1_01279.
  dTMP => Thymidine. dTMP + H2O <=> Thymidine + Orthophosphate (R01569, EC 3.1.3.5, 3.1.3.89). Catalysed by 5'/3'-nucleotidase: surE; 5'-nucleotidase: SULPSESMR1_03217; 5'-nucleotidase / UDP-sugar diphosphatase: yfkN.
  Thymidine => dTMP. ATP + Thymidine <=> ADP + dTMP (R01567, EC 2.7.1.21). Catalysed by thymidine kinase: tdk.
  Thymidine <=> Thymine. Thymidine + Orthophosphate <=> Thymine + 2-Deoxy-D-ribose 1-phosphate (R01570, EC 2.4.2.4). Catalysed by thymidine phosphorylase: deoA (SULPSESMR1_02354).
  dTTP => dTMP. dTTP + H2O <=> dTMP + Diphosphate (R11323, EC 3.6.1.9, 3.6.1.-). Catalysed by nucleoside triphosphate diphosphatase: mazG (SULPSESMR1_01309); nucleoside triphosphate pyrophosphatase: yhdE (SULPSESMR1_00466), maf (SULPSESMR1_03189).
  Adenosine <=> Adenine. Adenosine + Orthophosphate <=> Adenine + alpha-D-Ribose 1-phosphate (R01561, EC 2.4.2.1). Catalysed by purine-nucleoside phosphorylase: deoD; purine-nucleoside/S-methyl-5'-thioadenosine phosphorylase / adenosine deaminase: yfiH.
  Xanthine => Xanthosine 5'-phosphate. Xanthosine 5'-phosphate + Diphosphate <=> Xanthine + 5-Phospho-alpha-D-ribose 1-diphosphate (R02142, EC 2.4.2.22, 2.4.2.8). Catalysed by hypoxanthine phosphoribosyltransferase: hpt; xanthine phosphoribosyltransferase: gpt.
  Xanthosine 5'-phosphate => Xanthosine. Xanthosine 5'-phosphate + H2O <=> Xanthosine + Orthophosphate (R02719, EC 3.1.3.5). Catalysed by 5'/3'-nucleotidase: surE; 5'-nucleotidase / UDP-sugar diphosphatase: yfkN.
  Xanthosine <=> Xanthine. Xanthosine + Orthophosphate <=> Xanthine + alpha-D-Ribose 1-phosphate (R02297, EC 2.4.2.1). Catalysed by purine-nucleoside phosphorylase: deoD.
  ATP => AMP. ATP + H2O <=> AMP + Diphosphate (R00087, EC 3.6.1.9). Catalysed by nucleoside triphosphate diphosphatase: mazG.
  GTP => GMP. GTP + H2O <=> GMP + Diphosphate (R00426, EC 3.6.1.9). Catalysed by nucleoside triphosphate diphosphatase: mazG.
  UTP => UMP. UTP + H2O <=> UMP + Diphosphate (R00662, EC 3.6.1.9, 3.6.1.-). Catalysed by nucleoside triphosphate diphosphatase: mazG; nucleoside triphosphate pyrophosphatase: yhdE, maf.
  CTP => CMP. CTP + H2O <=> CMP + Diphosphate (R00515, EC 3.6.1.9, 3.6.1.-). Catalysed by nucleoside triphosphate diphosphatase: mazG; nucleoside triphosphate pyrophosphatase: yhdE, maf.
  XTP => Xanthosine 5'-phosphate. XTP + H2O <=> Xanthosine 5'-phosphate + Diphosphate (R02720, EC 3.6.1.66). Catalysed by XTP/dITP diphosphohydrolase: SULPSESMR1_03180.
  dIDP <=> dITP. ATP + dIDP <=> ADP + dITP (R03530, EC 2.7.4.6). Catalysed by nucleoside-diphosphate kinase: ndk.
  dITP => 2'-Deoxyinosine 5'-phosphate. dITP + H2O <=> 2'-Deoxyinosine 5'-phosphate + Diphosphate (R03531, EC 3.6.1.66). Catalysed by XTP/dITP diphosphohydrolase: SULPSESMR1_03180.
  2'-Deoxyinosine 5'-phosphate => Deoxyinosine. 2'-Deoxyinosine 5'-phosphate + H2O <=> Deoxyinosine + Orthophosphate (R12958, EC 3.1.3.5, 3.1.3.89). Catalysed by 5'/3'-nucleotidase: surE; 5'-nucleotidase: SULPSESMR1_03217; 5'-nucleotidase / UDP-sugar diphosphatase: yfkN.
  Deoxyinosine <=> Hypoxanthine. Deoxyinosine + Orthophosphate <=> Hypoxanthine + 2-Deoxy-D-ribose 1-phosphate (R02748, EC 2.4.2.1). Catalysed by purine-nucleoside phosphorylase: deoD.
  IDP <=> ITP. ATP + IDP <=> ADP + ITP (R00722, EC 2.7.4.6). Catalysed by nucleoside-diphosphate kinase: ndk.
  dAMP <=> dADP. ATP + dAMP <=> ADP + dADP (R01547, EC 2.7.4.3). Catalysed by adenylate kinase: adk.
  dAMP => Deoxyadenosine. dAMP + H2O <=> Deoxyadenosine + Orthophosphate (R02088, EC 3.1.3.5, 3.1.3.89). Catalysed by 5'/3'-nucleotidase: surE; 5'-nucleotidase: SULPSESMR1_03217; 5'-nucleotidase / UDP-sugar diphosphatase: yfkN.
  Deoxyadenosine <=> Adenine. Deoxyadenosine + Orthophosphate <=> Adenine + 2-Deoxy-D-ribose 1-phosphate (R02557, EC 2.4.2.1). Catalysed by purine-nucleoside phosphorylase: deoD.

Modules complete in this genome
  Adenine ribonucleotide biosynthesis, IMP => ADP,ATP (M00049)
  Guanine ribonucleotide biosynthesis, IMP => GDP,GTP (M00050)
  Pyrimidine ribonucleotide biosynthesis, UMP => UDP/UTP,CDP/CTP (M00052)
  Deoxyribonucleotide biosynthesis, ADP/GDP/CDP/UDP => dATP/dGTP/dCTP/dUTP (M00053)
  Pyrimidine deoxyribonucleotide biosynthesis, UDP => dTTP (M00938)
  Guanine ribonucleotide degradation, GMP => Urate (M00959)
  Adenine ribonucleotide degradation, AMP => Urate (M00958)
